Histidine metabolism in Staphylococcus aureus M0216
Subsystem of AGORA2 Staphylococcus aureus M0216, a genome-scale metabolic model of Staphylococcus aureus M0216, version 2.01. It holds 17 reactions and 16 genes.

- ATP + 5-Phospho-alpha-D-ribose 1-diphosphate → Diphosphate + 1-(5-Phosphoribosyl)-ATP in the cytosol. ATP phosphoribosyltransferase (EC 2.4.2.17), encoded by 1158516.3.2156_2.peg.
- Water + 1-(5-Phosphoribosyl)-ATP → proton + Diphosphate + 1-(5-Phosphoribosyl)-AMP in the cytosol. phosphoribosyl-ATP pyrophosphatase (EC 3.6.1.31), encoded by 1158516.3.2148_5_4.peg.
- Water + 1-(5-Phosphoribosyl)-AMP → 1-(5-Phosphoribosyl)-5-[(5-phosphoribosylamino)methylideneamino]imidazole-4-carboxamide in the cytosol. phosphoribosyl-AMP cyclohydrolase (EC 3.5.4.19), encoded by 1158516.3.2148_5_4.peg.
- 1-(5-Phosphoribosyl)-5-[(5-phosphoribosylamino)methylideneamino]imidazole-4-carboxamide ⇌ 5-[(5-phospho-1-deoxyribulos-1-ylamino)methylideneamino]-1-(5-phosphoribosyl)imidazole-4-carboxamide in the cytosol. 1-(5-phosphoribosyl)-5-[(5-phosphoribosylamino)methylideneamino)imidazole-4-carboxamide isomerase (EC 5.3.1.16), encoded by 1158516.3.2150_6.peg.
- L-glutamine + 5-[(5-phospho-1-deoxyribulos-1-ylamino)methylideneamino]-1-(5-phosphoribosyl)imidazole-4-carboxamide → 5-Amino-1-(5-Phospho-D-ribosyl)imidazole-4-carboxamide + D-erythro-1-(Imidazol-4-yl)glycerol 3-phosphate + L-glutamate + proton in the cytosol. Imidazole-glycerol-3-phosphate synthase (EC 2.4.2.-), encoded by 1158516.3.2151_7.peg.
- D-erythro-1-(Imidazol-4-yl)glycerol 3-phosphate → Water + 3-(Imidazol-4-yl)-2-oxopropyl phosphate in the cytosol. imidazoleglycerol-phosphate dehydratase (EC 4.2.1.19), encoded by 1158516.3.2152_8.peg.
- 2-Oxoglutarate + L-Histidinol phosphate ⇌ L-glutamate + 3-(Imidazol-4-yl)-2-oxopropyl phosphate in the cytosol. Histidinol-phosphate aminotransferase (EC 2.6.1.9), encoded by UGG_RS14820 and UGG_RS05050.
- Water + L-Histidinol phosphate → L-Histidinol + hydrogenphosphate in the cytosol. histidinol-phosphatase (EC 3.1.3.15), no gene assigned.
- Water + L-Histidinol + 2 Nicotinamide adenine dinucleotide → 3 proton + L-histidine + 2 Nicotinamide adenine dinucleotide - reduced in the cytosol. histidinol dehydrogenase (EC 1.1.1.23), encoded by 1158516.3.2154_15.peg.
- L-histidine → Ammonium + Urocanate in the cytosol. Histidase (EC 4.3.1.3), encoded by UGG_RS15035.
- Water + Urocanate → 4-Imidazolone-5-propanoate in the cytosol. Urocanase (EC 4.2.1.49), encoded by UGG_RS13125.
- 4-Imidazolone-5-propanoate + Water → N-Formimidoyl-L-glutamate + proton in the cytosol. Imidazolonepropionase (EC 3.5.2.7), encoded by UGG_RS13120.
- N-Formimidoyl-L-glutamate + Water + proton → Formamide + L-glutamate in the cytosol. formimidoylglutamase (EC 3.5.3.8), encoded by UGG_RS13140.
- L-Histidinol + Nicotinamide adenine dinucleotide ⇌ proton + L-Histidinal + Nicotinamide adenine dinucleotide - reduced in the cytosol. L-histidinol:NAD+ oxidoreductase, encoded by UGG_RS14825.
- Water + L-Histidinal + Nicotinamide adenine dinucleotide → 2 proton + L-histidine + Nicotinamide adenine dinucleotide - reduced in the cytosol. L-histidinal:NAD+ oxidoreductase, encoded by UGG_RS14825.
- Water + imidazole-4-acetaldehyde + Nicotinamide adenine dinucleotide → 2 proton + imidazol-4-ylacetate + Nicotinamide adenine dinucleotide - reduced in the cytosol. Imidazole Acetaldeyde Dehydrogenase (EC 1.2.1.3), encoded by UGG_RS12110 or UGG_RS11215.
- Water + Indole-3-acetamide → indole-3-acetate + Ammonium in the cytosol. iad[c] amidohydrolase (EC 3.5.1.4), encoded by UGG_RS11650.